Pentose phosphate pathway in Dehalogenimonas lykanthroporepellens BL-DC-9
Subsystem of KBase model GCF_000143165.1, a genome-scale metabolic model of Dehalogenimonas lykanthroporepellens BL-DC-9. It holds 8 reactions and 8 genes.
The model file names no subsystems; reactions are grouped by the subsystem or pathway that their identifiers have in BiGG, VMH, KEGG or MetaCyc, so a group may be only a fragment of its pathway.

1. beta-D-Glucose:NAD+ 1-oxoreductase, EC 1.1.1.118, 1.1.1.47
   NAD + beta-D-Glucose ⇌ NADH + H+ + Gluconolactone  (cytosol)
   Genes: DEHLY_RS04470

2. beta-D-Glucose:NADP+ 1-oxoreductase, EC 1.1.1.119, 1.1.1.47
   NADP + beta-D-Glucose ⇌ NADPH + H+ + Gluconolactone  (cytosol)
   Genes: DEHLY_RS04470

3. sedoheptulose-7-phosphate:D-glyceraldehyde-3-phosphate glyceronetransferase, EC 2.2.1.2
   Glyceraldehyde3-phosphate + Sedoheptulose7-phosphate ⇌ D-fructose-6-phosphate + D-Erythrose4-phosphate  (cytosol)
   Genes: DEHLY_RS07180

4. 6-Phospho-D-gluconate:NADP+ 2-oxidoreductase (decarboxylating), EC 1.1.1.351, 1.1.1.44
   NADP + 6-Phospho-D-gluconate → NADPH + CO2 + D-Ribulose5-phosphate  (cytosol)
   Genes: DEHLY_RS04465

5. D-ribose-5-phosphate aldose-ketose-isomerase, EC 5.3.1.6
   ribose-5-phosphate ⇌ D-Ribulose5-phosphate  (cytosol)
   Genes: DEHLY_RS03325 and DEHLY_RS02950

6. D-Ribulose-5-phosphate 3-epimerase, EC 5.1.3.1
   D-Ribulose5-phosphate ⇌ D-Xylulose5-phosphate  (cytosol)
   Genes: DEHLY_RS02945

7. Sedoheptulose-7-phosphate:D-glyceraldehyde-3-phosphate glycolaldehyde transferase, EC 2.2.1.1
   Glyceraldehyde3-phosphate + Sedoheptulose7-phosphate ⇌ ribose-5-phosphate + D-Xylulose5-phosphate  (cytosol)
   Genes: DEHLY_RS02955

8. ATP:D-ribose-5-phosphate diphosphotransferase, EC 2.7.6.1
   ATP + ribose-5-phosphate ⇌ AMP + H+ + PRPP  (cytosol)
   Genes: DEHLY_RS05680